Glycolysis / Gluconeogenesis in Gardnerella vaginalis
Subsystem of 2702.506 (emmamglass/bacterialvaginosis_interactions), a genome-scale metabolic model of Gardnerella vaginalis. It holds 18 reactions and 30 genes.
The model file names no subsystems; reactions are grouped by the subsystem or pathway that their identifiers have in BiGG, VMH, KEGG or MetaCyc, so a group may be only a fragment of its pathway.
The model names genes by KEGG entries, such as mib:UY43_C0001G0586. These are probably homologs, not this organism's own genes.

1. 2-Phospho-D-glycerate 2,3-phosphomutase, EC 5.4.2.1, 5.4.2.11, 5.4.2.12
   3-Phosphoglycerate <=> 2-Phospho-D-glycerate  (cytosol)
   Genes: mib:UY43_C0001G0586 or bths:CNY62_11350 or ccz:CCALI_02366 or gvg:HMPREF0421_20538 or bcho:BcFMB_06125

2. 14-3-2-protein, EC 4.2.1.11
   2-Phospho-D-glycerate <=> Phosphoenolpyruvate + H2O  (cytosol)
   Genes: gvg:HMPREF0421_20718

3. ATP:pyruvate 2-O-phosphotransferase, EC 2.7.1.40
   ADP + Phosphoenolpyruvate + H+ <=> ATP + Pyruvate  (cytosol)
   Genes: gvg:HMPREF0421_20976

4. (S)-Lactate:NAD+ oxidoreductase, EC 1.1.1.27
   L-Lactate + NAD <=> NADH + Pyruvate + H+  (cytosol)
   Genes: gvh:HMPREF9231_0845 or gvg:HMPREF0421_20527

5. pyruvate dehydrogenase E1 component alpha subunit, EC 1.2.4.1, 2.2.1.6, 4.1.1.1
   Pyruvate + TPP + H+ => CO2 + 2-Hydroxyethyl-ThPP  (cytosol)
   Genes: gvh:HMPREF9231_0674

6. Phosphoglucomutase, EC 5.4.2.2, 5.4.2.5
   Glucose-1-phosphate <=> D-glucose-6-phosphate  (cytosol)
   Genes: stur:STURON_00823 or gvh:HMPREF9231_1168

7. Glucose-6-Phosphate Isomerase, EC 5.1.3.15, 5.3.1.9
   D-glucose-6-phosphate <=> beta-D-Glucose 6-phosphate  (cytosol)
   Genes: vei:Veis_4222 or gvh:HMPREF9231_0314

8. Glucokinase, EC 2.7.1.1, 2.7.1.2
   beta-D-Glucose + ATP <=> beta-D-Glucose 6-phosphate + ADP + H+  (cytosol)
   Genes: gvg:HMPREF0421_20897 or tto:Thethe_01622 or cazo:G3A45_06055 or art:Arth_0580 or gvg:HMPREF0421_20174 or pmo:Pmob_0855

9. Glucose-6-Phosphate Isomerase, EC 5.3.1.9
   beta-D-Glucose 6-phosphate <=> D-fructose-6-phosphate  (cytosol)
   Genes: vei:Veis_4222 or gvh:HMPREF9231_0314

10. 1,6-Diphosphofructose aldolase, EC 4.1.2.13
   1,6-di-O-phosphonato-beta-D-fructofuranose <=> Glycerone-phosphate + Glyceraldehyde3-phosphate  (cytosol)
   Genes: gvg:HMPREF0421_20056

11. Triosephosphate Isomerase, EC 5.3.1.1
   Glyceraldehyde3-phosphate <=> Glycerone-phosphate  (cytosol)
   Genes: tgy:X802_05030 or gvg:HMPREF0421_20768

12. 3-phosphoglyceraldehyde dehydrogenase, EC 1.2.1.12, 1.2.1.59
   NAD + Phosphate + Glyceraldehyde3-phosphate <=> NADH + H+ + 1,3-Bisphospho-D-glycerate  (cytosol)
   Genes: gvg:HMPREF0421_21168

13. 3-PGK, EC 2.7.2.3
   ATP + 3-Phosphoglycerate <=> 1,3-Bisphospho-D-glycerate + ADP  (cytosol)
   Genes: gvg:HMPREF0421_20767 or dsd:GD606_04755

14. ALCOHOL-DEHYDROG-RXN, EC 1.1.1.1, 1.1.1.71
   Ethanol + NAD <=> Acetaldehyde + NADH + H+  (cytosol)
   Genes: gvg:HMPREF0421_20841 or gvg:HMPREF0421_21285

15. Aldose 1-epimerase, EC 5.1.3.3
   D-Glucose <=> beta-D-Glucose  (cytosol)
   Genes: gvg:HMPREF0421_21170

16. Alpha-D-Glucose-1-Phosphate Phosphohydrolase, EC 3.1.3.10
   H2O + Glucose-1-phosphate => Phosphate + ALPHA-D-GLUCOSE  (cytosol)
   Genes: gvh:HMPREF9231_1023

17. ATP:alpha-D-glucose 6-phosphotransferase, EC 2.7.1.1, 2.7.1.2
   ALPHA-D-GLUCOSE + ATP <=> 6-O-phosphonato-alpha-D-glucopyranose + ADP + H+  (cytosol)
   Genes: gvg:HMPREF0421_20897 or tto:Thethe_01622 or cazo:G3A45_06055 or art:Arth_0580 or gvg:HMPREF0421_20174 or pmo:Pmob_0855

18. RXN-6182, EC 5.3.1.9
   6-O-phosphonato-alpha-D-glucopyranose <=> 6-O-phosphonato-beta-D-fructofuranose  (cytosol)
   Genes: vei:Veis_4222 or gvh:HMPREF9231_0314

Genes: gvg:HMPREF0421_20718, gvg:HMPREF0421_20897, tto:Thethe_01622, cazo:G3A45_06055, art:Arth_0580, gvg:HMPREF0421_20174, pmo:Pmob_0855, mib:UY43_C0001G0586, bths:CNY62_11350, ccz:CCALI_02366, gvg:HMPREF0421_20538, bcho:BcFMB_06125, stur:STURON_00823, gvh:HMPREF9231_1168, gvh:HMPREF9231_0845, gvg:HMPREF0421_20527, vei:Veis_4222, gvh:HMPREF9231_0314, gvg:HMPREF0421_20056, tgy:X802_05030, gvg:HMPREF0421_20768, gvg:HMPREF0421_20767, dsd:GD606_04755, gvg:HMPREF0421_21168, gvg:HMPREF0421_20976, gvg:HMPREF0421_20841, gvg:HMPREF0421_21285, gvg:HMPREF0421_21170, gvh:HMPREF9231_1023, gvh:HMPREF9231_0674